One subsystem of 29361.0 (lanl/friendlyNets), a genome-scale metabolic model of Faecalimonas nexilis: 6 reactions and 2 genes.
The model file names no subsystems; reactions are grouped by the subsystem or pathway that their identifiers have in BiGG, VMH, KEGG or MetaCyc, so a group may be only a fragment of its pathway.

reaction | equation | compartment | EC | gene rule | PMID
Biotin:CoA ligase (AMP-forming) | BIOT + ATP => PPi + Biotinyl-5-AMP | cytosol | 6.2.1.11, 6.3.4.10, 6.3.4.11 | MCC3678157.1 or MCC3677922.1 | -
Biotinyl-5'-AMP:apo-[carboxylase] ligase (AMP-forming) | Biotinyl-5-AMP + Apo-[carboxylase] <=> AMP + H+ + Holo-[carboxylase] | cytosol | 6.3.4.10, 6.3.4.11, 6.3.4.15 | MCC3678157.1 or MCC3677922.1 | -
pimelyl-[acyl-carrier protein] methyl ester hydrolase | O-[S-(6-methoxycarbonylhexanoyl)pantetheine-4'-phosphoryl]-L-serine(1-) residue + H2O => Methanol + 7-Hydroxy-7-oxoheptanoyl-[acyl-carrier protein] | cytosol | 3.1.1.85 | - | -
RXN-11484 | L-Alanine + H+ + 7-Hydroxy-7-oxoheptanoyl-[acyl-carrier protein] => CO2 + 8-Amino-7-oxononanoate + ACP | cytosol | 2.3.1.47 | - | -
S-Adenosyl-L-methionine:8-amino-7-oxononanoate aminotransferase | 8-Amino-7-oxononanoate + S-Adenosyl-L-methionine => 7-8-Diaminononanoate + S-Adenosyl-4-methylthio-2-oxobutanoate | cytosol | 2.6.1.62 | - | -
7,8-Diaminononanoate:carbon-dioxide cyclo-ligase | ATP + CO2 + 7-8-Diaminononanoate => ADP + Phosphate + 3 H+ + Dethiobiotin | cytosol | 6.3.3.3 | - | -

Genes: MCC3678157.1, MCC3677922.1

Subsystem: Biotin metabolism